Cell wall biosynthesis in Bifidobacterium boum DSM 20432
Subsystem of AGORA 1.03 Bifidobacterium boum DSM 20432, a genome-scale metabolic model of Bifidobacterium boum DSM 20432. It holds 33 reactions and 20 genes.

1. R07384 (CDPEAS)
   CMP + 2 proton + Plasmenylethanolamine <-> 1-Alkenyl-2-acylglycerol + CDP-ethanolamine(1-)  (cytosol)
   Genes: g.239935.CDS.15

2. Ethanolamine ammonia-lyase (ETHAAL), EC 4.3.1.7
   Ethanolamine -> acetaldehyde + Ammonium  (cytosol)
   Genes: g.239935.CDS.1275

3. glucosamine-1-phosphate N-acetyltransferase (G1PACT), EC 2.3.1.157, 2.3.1.4
   Acetyl-CoA + D-Glucosamine 1-phosphate -> N-Acetyl-D-glucosamine 1-phosphate + Coenzyme A + proton  (cytosol)
   Genes: g.239935.CDS.1328 and g.239935.CDS.1328

4. glutamine synthetase (uaaAgld) (GLNSP1), EC 6.3.1.2
   ATP + Ammonium + Undecaprenyl-diphospho-N-acetylmuramoyl-(N-acetylglucosamine)-L-alanyl-D-glutamyl-L-lysyl-D-alanyl-D-alanine -> ADP + proton + hydrogenphosphate + Undecaprenyl-diphospho-N-acetylmuramoyl-(N-acetylglucosamine)-L-alanyl-D-glutaminyl-L-lysyl-D-alanyl-D-alanine  (cytosol)
   Genes: g.239935.CDS.379 or g.239935.CDS.1518

5. phosphoglucosamine mutase (PGAMT), EC 5.4.2.10
   D-Glucosamine 1-phosphate <-> D-Glucosamine 6-phosphate  (cytosol)
   Genes: g.239935.CDS.216

6. DTDP-4-Dehydrorhamnose 3, 5-Epimerase (TDPDRE), EC 5.1.3.13
   dTDP-4-dehydro-6-deoxy-alpha-D-glucose(2-) -> dTDP-4-dehydro-6-deoxy-L-mannose(2-)  (cytosol)
   Genes: g.239935.CDS.239

7. myristoyl-lipoteichoic acid synthesis (n=24), linked, N-acetylglucosamine substituted (TECA5S140)
   Myristoyllipoteichoic acid (n=24), linked, unsubstituted + 24 UDP-N-acetyl-alpha-D-glucosamine(2-) <-> 24 proton + Myristoyllipoteichoic acid (n=24), linked, N-acetyl-D-glucosamine + 24 UDP  (cytosol)
   Genes: g.239935.CDS.1212

8. palmitoyl-lipoteichoic acid synthesis (n=24), linked, N-acetylglucosamine substituted (TECA5S160)
   Palmitoyllipoteichoic acid (n=24), linked, unsubstituted + 24 UDP-N-acetyl-alpha-D-glucosamine(2-) <-> 24 proton + Palmitoyllipoteichoic acid (n=24), linked, N-acetyl-D-glucosamine + 24 UDP  (cytosol)
   Genes: g.239935.CDS.1212

9. stearoyl-lipoteichoic acid synthesis (n=24), linked, N-acetylglucosamine substituted (TECA5S180)
   Stearoyllipoteichoic acid (n=24), linked, unsubstituted + 24 UDP-N-acetyl-alpha-D-glucosamine(2-) <-> 24 proton + Stearoyllipoteichoic acid (n=24), linked, N-acetyl-D-glucosamine + 24 UDP  (cytosol)
   Genes: g.239935.CDS.1212

10. anteisopentadecanoyl-lipoteichoic acid synthesis (n=24), linked, N-acetylglucosamine substituted (TECA5SAI15)
   Anteisopentadecanoyllipoteichoic acid (n=24), linked, unsubstituted + 24 UDP-N-acetyl-alpha-D-glucosamine(2-) <-> Anteisopentadecanoyllipoteichoic acid (n=24), linked, N-acetyl-D-glucosamine + 24 proton + 24 UDP  (cytosol)
   Genes: g.239935.CDS.1212

11. anteisoheptadecanoyl-lipoteichoic acid synthesis (n=24), linked, N-acetylglucosamine substituted (TECA5SAI17)
   Anteisoheptadecanoyllipoteichoic acid (n=24), linked, unsubstituted + 24 UDP-N-acetyl-alpha-D-glucosamine(2-) <-> Anteisoheptadecanoyllipoteichoic acid (n=24), linked, N-acetyl-D-glucosamine + 24 proton + 24 UDP  (cytosol)
   Genes: g.239935.CDS.1212

12. isotetradecanoyl-lipoteichoic acid synthesis (n=24), linked, N-acetylglucosamine substituted (TECA5SI14)
   Isotetradecanoyllipoteichoic acid (n=24), linked, unsubstituted + 24 UDP-N-acetyl-alpha-D-glucosamine(2-) <-> 24 proton + Isotetradecanoyllipoteichoic acid (n=24), linked, N-acetyl-D-glucosamine + 24 UDP  (cytosol)
   Genes: g.239935.CDS.1212

13. isopentadecanoyl-lipoteichoic acid synthesis (n=24), linked, N-acetylglucosamine substituted (TECA5SI15)
   Isopentadecanoyllipoteichoic acid (n=24), linked, unsubstituted + 24 UDP-N-acetyl-alpha-D-glucosamine(2-) <-> 24 proton + Isopentadecanoyllipoteichoic acid (n=24), linked, N-acetyl-D-glucosamine + 24 UDP  (cytosol)
   Genes: g.239935.CDS.1212

14. isohexadecanoyl-lipoteichoic acid synthesis (n=24), linked, N-acetylglucosamine substituted (TECA5SI16)
   Isohexadecanoyllipoteichoic acid (n=24), linked, unsubstituted + 24 UDP-N-acetyl-alpha-D-glucosamine(2-) <-> 24 proton + Isohexadecanoyllipoteichoic acid (n=24), linked, N-acetyl-D-glucosamine + 24 UDP  (cytosol)
   Genes: g.239935.CDS.1212

15. isoheptadecanoyl-lipoteichoic acid synthesis (n=24), linked, N-acetylglucosamine substituted (TECA5SI17)
   Isoheptadecanoyllipoteichoic acid (n=24), linked, unsubstituted + 24 UDP-N-acetyl-alpha-D-glucosamine(2-) <-> 24 proton + Isoheptadecanoyllipoteichoic acid (n=24), linked, N-acetyl-D-glucosamine + 24 UDP  (cytosol)
   Genes: g.239935.CDS.1212

16. Teichoic acid D-alanine substituted export (TECAAE)
   Peptidoglycan polymer (n-1 subunits) + Prenol-45n teichoic acid-alanine substituted <-> glycerol teichoic acid (n=45), linked, D-ala substituted + Undecaprenyl phosphate  (cytosol)
   Genes: unknown gene and (g.239935.CDS.548 or g.239935.CDS.346)

17. UDP-N-acetylglucosamine:undecaprenylphosphate N-acetylglucosamine -1-phosphate transferase (ACGAMT)
   UDP-N-acetyl-alpha-D-glucosamine(2-) + Undecaprenyl phosphate -> UMP + Undecaprenyl diphospho N-acetyl-glucosamine  (cytosol)
   Genes: g.239935.CDS.1212

18. phospho-N-acetylmuramoyl-pentapeptide-transferase (gamma-glutamate) (PAPPT2), EC 2.7.8.13
   UDP-N-acetylmuramoyl-L-alanyl-gamma-D-glutamyl-L-lysyl-D-alanyl-D-alanine + Undecaprenyl phosphate -> Undecaprenyl-diphospho-N-acetylmuramoyl-L-alanyl-gamma-D-glutamyl-L-lysyl-D-alanyl-D-alanine + UMP  (cytosol)
   Genes: g.239935.CDS.15

19. UDP-N-acetylglucosamine-N-acetylmuramyl-(pentapeptide)pyrophosphoryl-undecaprenol N-acetylglucosamine transferase (UAGPT2), EC 2.4.1.227
   Undecaprenyl-diphospho-N-acetylmuramoyl-L-alanyl-gamma-D-glutamyl-L-lysyl-D-alanyl-D-alanine + UDP-N-acetyl-alpha-D-glucosamine(2-) -> proton + Undecaprenyl-diphospho-N-acetylmuramoyl-(N-acetylglucosamine)-L-alanyl-gamma-D-glutamyl-L-lysyl-D-alanyl-D-alanine + UDP  (cytosol)
   Genes: g.239935.CDS.606

20. glutamine synthetase (uaaGgla) (GLNSP2), EC 6.3.1.2, 6.3.5.-
   ATP + Ammonium + Undecaprenyl-diphospho-N-acetylmuramoyl-(N-acetylglucosamine)-L-alanyl-gamma-D-glutamyl-L-lysyl-D-alanyl-D-alanine -> ADP + proton + hydrogenphosphate + Undecaprenyl-diphospho-N-acetylmuramoyl-(N-acetylglucosamine)-L-alanyl-D-isoglutaminyl-L-lysyl-D-alanyl-D-alanine  (cytosol)
   Genes: g.239935.CDS.379 or g.239935.CDS.1518

21. phospho-N-acetylmuramoyl-pentapeptide-transferase (meso-2,6-diaminopimelate) (PAPPT3), EC 2.7.8.13
   Undecaprenyl phosphate + UDP-N-acetylmuramoyl-L-alanyl-D-glutamyl-meso-2,6-diaminopimeloyl-D-alanyl-D-alanine -> Undecaprenyl-diphospho-N-acetylmuramoyl-L-alanyl-D-glutamyl-meso-2,6-diaminopimeloyl-D-alanyl-D-alanine + UMP  (cytosol)
   Genes: g.239935.CDS.15

22. UDP-N-acetylglucosamine-N-acetylmuramyl-(pentapeptide)pyrophosphoryl-undecaprenol N-acetylglucosamine transferase (UAGPT3), EC 2.4.1.227
   UDP-N-acetyl-alpha-D-glucosamine(2-) + Undecaprenyl-diphospho-N-acetylmuramoyl-L-alanyl-D-glutamyl-meso-2,6-diaminopimeloyl-D-alanyl-D-alanine -> proton + Undecaprenyl-diphospho-N-acetylmuramoyl-(N-acetylglucosamine)-L-ala-D-glu-meso-2,6-diaminopimeloyl-D-ala-D-ala + UDP  (cytosol)
   Genes: g.239935.CDS.606

23. glutamine synthetase (uaagmda) (GLNSP3), EC 6.3.1.2
   ATP + Ammonium + Undecaprenyl-diphospho-N-acetylmuramoyl-(N-acetylglucosamine)-L-ala-D-glu-meso-2,6-diaminopimeloyl-D-ala-D-ala -> ADP + proton + hydrogenphosphate + Undecaprenyl-diphospho-N-acetylmuramoyl-(N-acetylglucosamine)-L-alanyl-D-glutaminyl-meso-2,6-diaminopimeloyl-D-alanyl-D-alanine  (cytosol)
   Genes: g.239935.CDS.379 or g.239935.CDS.1518

24. Peptidoglycan subunit synthesis (PEPGLY)
   Peptidoglycan polymer (n-1 subunits) + proton + Undecaprenyl-diphospho-N-acetylmuramoyl-(N-acetylglucosamine)-L-ala-D-glu-meso-2,6-diaminopimeloyl-D-ala-D-ala -> Peptidoglycan polymer (n subunits) + carbon dioxide + Undecaprenyl diphosphate  (cytosol)
   Genes: g.239935.CDS.861 or g.239935.CDS.353

25. undecaprenyl-diphosphatase (UDCPDP)
   Water + Undecaprenyl diphosphate -> proton + hydrogenphosphate + Undecaprenyl phosphate  (cytosol)
   Genes: g.239935.CDS.919

26. Teichoic acid glucose substituted export (TECAGE)
   Peptidoglycan polymer (n-1 subunits) + Prenol-45n teichoic acid-glucose substituted <-> glycerol teichoic acid (n=45), linked, glucose substituted + Undecaprenyl phosphate  (cytosol)
   Genes: unknown gene and (g.239935.CDS.346 or g.239935.CDS.548)

27. Teichoic acid unsubstituted export (TECAUE)
   Peptidoglycan polymer (n-1 subunits) + Prenol-45n teichoic acid <-> glycerol teichoic acid (n=45), linked, unsubstituted + Undecaprenyl phosphate  (cytosol)
   Genes: (g.239935.CDS.346 or g.239935.CDS.548) and unknown gene

28. UDP-N-acetylenolpyruvoylglucosamine reductase (UAPGR), EC 1.3.1.98
   proton + Nicotinamide adenine dinucleotide phosphate - reduced + UDP-N-acetyl-3-O-(1-carboxyvinyl)-D-glucosamine -> Nicotinamide adenine dinucleotide phosphate + UDP-N-acetylmuramate  (cytosol)
   Genes: g.239935.CDS.1384

29. UDP-N-acetylmuramoyl-L-alanine synthetase (UAMAS), EC 6.3.2.8
   L-alanine + ATP + UDP-N-acetylmuramate -> ADP + proton + hydrogenphosphate + UDP-N-acetylmuramoyl-L-alanine  (cytosol)
   Genes: g.239935.CDS.462

30. UDP-N-acetylmuramoyl-L-alanyl-D-glutamate synthetase (UAMAGS), EC 6.3.2.9
   ATP + D-Glutamate + UDP-N-acetylmuramoyl-L-alanine -> ADP + proton + hydrogenphosphate + UDP-N-acetylmuramoyl-L-alanyl-D-glutamate  (cytosol)
   Genes: g.239935.CDS.146

31. UDP-N-acetylmuramoyl-L-alanyl-D-glutamyl-meso-2,6-diaminopimelate synthetase (UAAGDS), EC 6.3.2.13
   meso-2,6-Diaminoheptanedioate + ATP + UDP-N-acetylmuramoyl-L-alanyl-D-glutamate -> ADP + proton + hydrogenphosphate + UDP-N-acetylmuramoyl-L-alanyl-D-gamma-glutamyl-meso-2,6-diaminopimelate  (cytosol)
   Genes: g.239935.CDS.306

32. UDP-N-acetylmuramoyl-L-alanyl-D-glutamyl-meso-2,6-diaminopimeloyl-D-alanyl-D-alanine synthetase (UGMDDS), EC 6.3.2.10
   D-Alanyl-D-alanine + ATP + UDP-N-acetylmuramoyl-L-alanyl-D-gamma-glutamyl-meso-2,6-diaminopimelate -> ADP + proton + hydrogenphosphate + UDP-N-acetylmuramoyl-L-alanyl-D-glutamyl-meso-2,6-diaminopimeloyl-D-alanyl-D-alanine  (cytosol)
   Genes: g.239935.CDS.882

33. Undecaprenyl diphosphate synthase (UDCPDPS), EC 2.5.1, 2.5.1.31, 2.5.1.
   Farnesyl diphosphate + 8 Isopentenyl diphosphate -> 8 Diphosphate + Undecaprenyl diphosphate  (cytosol)
   Genes: g.239935.CDS.626

Genes: g.239935.CDS.1212, g.239935.CDS.15, g.239935.CDS.1275, g.239935.CDS.1328, g.239935.CDS.379, g.239935.CDS.1518, g.239935.CDS.861, g.239935.CDS.353, g.239935.CDS.216, g.239935.CDS.239, g.239935.CDS.548, g.239935.CDS.346, g.239935.CDS.306, g.239935.CDS.606, g.239935.CDS.146, g.239935.CDS.462, g.239935.CDS.1384, g.239935.CDS.919, g.239935.CDS.626, g.239935.CDS.882